A KEGG organism pathway
Organism: Lysinibacillus sp. YS11 (Prokaryotes > Bacteria > Bacilli > Lysinibacillus)
Derived from the reference map by orthology, which does not show that the pathway is active here.

## Genes
- nth (LBYS11_07390): endonuclease III [K10773; EC 3.2.2.-, 4.2.99.18]
- LBYS11_02525: uracil-DNA glycosylase [K03648; EC 3.2.2.27]
- mutY (LBYS11_19630): A/G-specific adenine glycosylase [K03575; EC 3.2.2.31]
- LBYS11_16910: DNA-formamidopyrimidine glycosylase [K10563; EC 3.2.2.23, 4.2.99.18]
- LBYS11_07080: DNA-3-methyladenine glycosylase [K01247; EC 3.2.2.21]
- LBYS11_11630: DNA-3-methyladenine glycosylase [K01247; EC 3.2.2.21]
- LBYS11_09465: DNA-3-methyladenine glycosylase I [K01246; EC 3.2.2.20]
- xth (LBYS11_20790): exodeoxyribonuclease III [K01142; EC 3.1.11.2]
- LBYS11_14755: deoxyribonuclease IV [K01151; EC 3.1.21.2]
- LBYS11_16915: DNA polymerase I [K02335; EC 2.7.7.7]
- recJ (LBYS11_15555): single-stranded-DNA-specific exonuclease RecJ [K07462; EC 3.1.-.-]
- ligA (LBYS11_20020): NAD-dependent DNA ligase LigA [K01972; EC 6.5.1.2]

Name of this pathway: Base excision repair - Lysinibacillus sp. YS11
KEGG pathway lys03410
Class: Genetic Information Processing > Replication and repair
